One subsystem of AGORA 1.03 Clostridium botulinum A str. ATCC 3502, a genome-scale metabolic model of Clostridium botulinum A str. ATCC 3502: 10 reactions and 9 genes.

1. adenylsuccinate lyase, EC 4.3.2.2
   N6-(1,2-Dicarboxyethyl)-AMP <-> AMP + Fumarate  (cytosol)
   Genes: g.1398.peg.1352 or g.1398.peg.1352

2. adenylosuccinate lyase, EC 4.3.2.2
   (S)-2-[5-Amino-1-(5-phospho-D-ribosyl)imidazole-4-carboxamido]succinate <-> 5-Amino-1-(5-Phospho-D-ribosyl)imidazole-4-carboxamide + Fumarate  (cytosol)
   Genes: g.1398.peg.1352 or g.1398.peg.1352

3. Phosphoribosylaminoimidazolecarboxamide Formyltransferase, EC 2.1.2.3
   10-Formyltetrahydrofolate + 5-Amino-1-(5-Phospho-D-ribosyl)imidazole-4-carboxamide <-> 5-Formamido-1-(5-phospho-D-ribosyl)imidazole-4-carboxamide + 5,6,7,8-Tetrahydrofolate  (cytosol)
   Genes: g.1398.peg.2285 and g.1398.peg.2285

4. IMP Cyclohydrolase, EC 2.1.2.3, 3.5.4.10
   H2O + IMP <-> 5-Formamido-1-(5-phospho-D-ribosyl)imidazole-4-carboxamide  (cytosol)
   Genes: g.1398.peg.2285 and g.1398.peg.2285

5. Glutamine Phosphoribosyldiphosphate Amidotransferase, EC 2.4.2.14
   L-glutamine + H2O + 5-Phospho-alpha-D-ribose 1-diphosphate -> L-glutamate(1-) + Diphosphate + 5-Phospho-beta-D-ribosylamine  (cytosol)
   Genes: g.1398.peg.2799 or g.1398.peg.2434

6. phosphoribosylglycinamide synthetase
   ATP + Glycine + 5-Phospho-beta-D-ribosylamine -> ADP + N1-(5-Phospho-D-ribosyl)glycinamide + H+ + phosphate  (cytosol)
   Genes: g.1398.peg.2813

7. phosphoribosylglycinamide formyltransferase, irreversible
   10-Formyltetrahydrofolate + N1-(5-Phospho-D-ribosyl)glycinamide -> N2-Formyl-N1-(5-phospho-D-ribosyl)glycinamide + H+ + 5,6,7,8-Tetrahydrofolate  (cytosol)
   Genes: g.1398.peg.2652 or g.1398.peg.2652

8. Phosphoribosylformylglycinamidine Synthase, EC 6.3.5.3
   ATP + N2-Formyl-N1-(5-phospho-D-ribosyl)glycinamide + L-glutamine + H2O -> ADP + 2-(Formamido)-N1-(5-phospho-D-ribosyl)acetamidine + L-glutamate(1-) + H+ + phosphate  (cytosol)
   Genes: g.1398.peg.1432 and unknown gene and g.1398.peg.1432

9. phosphoribosylaminoimidazole synthase, EC 6.3.3.1
   ATP + 2-(Formamido)-N1-(5-phospho-D-ribosyl)acetamidine -> ADP + 5-amino-1-(5-phospho-D-ribosyl)imidazole + 2 H+ + phosphate  (cytosol)
   Genes: g.1398.peg.2069 or g.1398.peg.2069

10. phosphoribosylaminoimidazolesuccinocarboxamide synthase, EC 6.3.2.6
   5-amino-1-(5-phospho-D-ribosyl)imidazole-4-carboxylate + L-aspartate(1-) + ATP -> (S)-2-[5-Amino-1-(5-phospho-D-ribosyl)imidazole-4-carboxamido]succinate + ADP + H+ + phosphate  (cytosol)
   Genes: g.1398.peg.2427 or g.1398.peg.2069

Subsystem: Purine synthesis